A KEGG organism pathway
Organism: Mycobacterium tuberculosis Haarlem (Prokaryotes > Bacteria > Actinomycetota > Mycobacterium)
The steps and any description are KEGG's general ones. This genome's genes are matched to them by orthology.

## Reaction sequence 1
1. D-Fructose 6-phosphate => D-Glucosamine 6-phosphate. L-Glutamine + D-Fructose 6-phosphate <=> L-Glutamate + D-Glucosamine 6-phosphate (R00768, EC 2.6.1.16). Catalysed by glutamine---fructose-6-phosphate transaminase (isomerizing): TBHG_03369.
2. D-Glucosamine 6-phosphate <=> alpha-D-Glucosamine 1-phosphate. alpha-D-Glucosamine 1-phosphate <=> D-Glucosamine 6-phosphate (R02060, EC 5.4.2.10). Catalysed by phosphoglucosamine mutase: TBHG_03374.
3. alpha-D-Glucosamine 1-phosphate => N-Acetyl-alpha-D-glucosamine 1-phosphate. Acetyl-CoA + alpha-D-Glucosamine 1-phosphate <=> CoA + N-Acetyl-alpha-D-glucosamine 1-phosphate (R05332, EC 2.3.1.157). Catalysed by bifunctional UDP-N-acetylglucosamine pyrophosphorylase / glucosamine-1-phosphate N-acetyltransferase: TBHG_01002.
4. N-Acetyl-alpha-D-glucosamine 1-phosphate => UDP-N-acetyl-alpha-D-glucosamine. UTP + N-Acetyl-alpha-D-glucosamine 1-phosphate <=> Diphosphate + UDP-N-acetyl-alpha-D-glucosamine (R00416, EC 2.7.7.23). Catalysed by bifunctional UDP-N-acetylglucosamine pyrophosphorylase / glucosamine-1-phosphate N-acetyltransferase: TBHG_01002.
5. UDP-N-acetyl-alpha-D-glucosamine => UDP-N-acetyl-3-(1-carboxyvinyl)-D-glucosamine. Phosphoenolpyruvate + UDP-N-acetyl-alpha-D-glucosamine <=> UDP-N-acetyl-3-(1-carboxyvinyl)-D-glucosamine + Orthophosphate (R00660, EC 2.5.1.7). Catalysed by UDP-N-acetylglucosamine 1-carboxyvinyltransferase: TBHG_01300.
6. UDP-N-acetyl-3-(1-carboxyvinyl)-D-glucosamine => UDP-N-acetylmuramate. UDP-N-acetylmuramate + NAD+ <=> UDP-N-acetyl-3-(1-carboxyvinyl)-D-glucosamine + NADH + H+ (R03191, EC 1.3.1.98). Catalysed by UDP-N-acetylmuramate dehydrogenase: TBHG_00480. Alternatively: UDP-N-acetylmuramate + NADP+ <=> UDP-N-acetyl-3-(1-carboxyvinyl)-D-glucosamine + NADPH + H+ (R03192, EC 1.3.1.98). Catalysed by UDP-N-acetylmuramate dehydrogenase: TBHG_00480.

## Reaction sequence 2
1. alpha-D-Glucose => alpha-D-Glucose 6-phosphate. ATP + alpha-D-Glucose <=> ADP + alpha-D-Glucose 6-phosphate (R01786, EC 2.7.1.2). Catalysed by glucokinase: TBHG_03907. Alternatively: Polyphosphate + alpha-D-Glucose <=> Polyphosphate + alpha-D-Glucose 6-phosphate (R02189, EC 2.7.1.63). Catalysed by polyphosphate glucokinase: TBHG_02638.
2. alpha-D-Glucose 6-phosphate <=> D-Glucose 1-phosphate. D-Glucose 1-phosphate <=> alpha-D-Glucose 6-phosphate (R00959, EC 5.4.2.2). Catalysed by phosphoglucomutase: TBHG_02998.
3. D-Glucose 1-phosphate <=> UDP-glucose. UTP + D-Glucose 1-phosphate <=> Diphosphate + UDP-glucose (R00289, EC 2.7.7.9). Catalysed by UTP--glucose-1-phosphate uridylyltransferase: TBHG_00977.

## Reaction sequence 3
1. D-Fructose 6-phosphate <=> D-Mannose 6-phosphate. D-Mannose 6-phosphate <=> D-Fructose 6-phosphate (R00772, EC 5.3.1.8). Catalysed by mannose-6-phosphate isomerase: TBHG_03191.
2. D-Mannose 6-phosphate <=> D-Mannose 1-phosphate (R01818, EC 5.4.2.8). Catalysed by phosphomannomutase: TBHG_03244, TBHG_03193.
3. D-Mannose 1-phosphate <=> GDP-mannose. GTP + D-Mannose 1-phosphate <=> Diphosphate + GDP-mannose (R00885, EC 2.7.7.13). Catalysed by mannose-1-phosphate guanylyltransferase: TBHG_03200.

## Reaction sequence 4
1. alpha-D-Galactose => alpha-D-Galactose 1-phosphate. ATP + alpha-D-Galactose <=> ADP + alpha-D-Galactose 1-phosphate (R01092, EC 2.7.1.6). Catalysed by galactokinase: TBHG_00615.
2. alpha-D-Galactose 1-phosphate <=> UDP-alpha-D-galactose. UDP-glucose + alpha-D-Galactose 1-phosphate <=> D-Glucose 1-phosphate + UDP-alpha-D-galactose (R00955, EC 2.7.7.12). Catalysed by UDPglucose--hexose-1-phosphate uridylyltransferase: TBHG_00613.

## Reaction sequence 5
1. UDP-glucose <=> UDP-alpha-D-galactose (R00291, EC 5.1.3.2). Catalysed by UDP-glucose 4-epimerase: TBHG_00500, TBHG_03572.
2. UDP-alpha-D-galactose <=> UDP-alpha-D-galactofuranose (R00505, EC 5.4.99.9). Catalysed by UDP-galactopyranose mutase: TBHG_03747.

## Further reactions
* UDP-glucose => UDP-glucuronate. UDP-glucose + H2O + 2 NAD+ <=> UDP-glucuronate + 2 NADH + 2 H+ (R00286, EC 1.1.1.22). Catalysed by UDPglucose 6-dehydrogenase: TBHG_00318.
* N-Acetyl-D-glucosamine 6-phosphate => D-Glucosamine 6-phosphate. N-Acetyl-D-glucosamine 6-phosphate + H2O <=> D-Glucosamine 6-phosphate + Acetate (R02059, EC 3.5.1.25). Catalysed by N-acetylglucosamine-6-phosphate deacetylase: TBHG_03271.
* Chitobiose => N-Acetyl-D-glucosamine. Chitobiose + H2O <=> 2 N-Acetyl-D-glucosamine (R00022, EC 3.2.1.52). Catalysed by beta-N-acetylhexosaminidase: TBHG_00238.
* alpha-D-Glucose 6-phosphate <=> beta-D-Fructose 6-phosphate (R02740, EC 5.3.1.9). Catalysed by glucose-6-phosphate isomerase: TBHG_00930.
* alpha-D-Glucose 6-phosphate <=> D-Fructose 6-phosphate (R13199, EC 5.3.1.9). Catalysed by glucose-6-phosphate isomerase: TBHG_00930.
* D-Glucose 1-phosphate <=> ADP-glucose. ATP + D-Glucose 1-phosphate <=> Diphosphate + ADP-glucose (R00948, EC 2.7.7.27). Catalysed by glucose-1-phosphate adenylyltransferase: TBHG_01196.
* UDP-L-arabinose <=> UDP-L-arabinofuranose (R09009, EC 5.4.99.9). Catalysed by UDP-galactopyranose mutase: TBHG_03747.
* GDP-L-fucose <=> GDP-4-dehydro-6-deoxy-D-mannose. GDP-L-fucose + NADP+ <=> GDP-4-dehydro-6-deoxy-D-mannose + NADPH + H+ (R05692, EC 1.1.1.271). Catalysed by GDP-L-fucose synthase: TBHG_01493.

## Other genes on the map
* TBHG_01492: GDP-D-mannose dehydratase GmdA [K01711; EC 4.2.1.47]
* TBHG_00112: GDP-mannose 4,6-dehydratase Gca [K15856; EC 1.1.1.281]

Name of this pathway: Amino sugar and nucleotide sugar metabolism - Mycobacterium tuberculosis Haarlem
KEGG pathway mtul00520
Class: Metabolism > Glycan biosynthesis and metabolism

## Modules complete in this genome
* UDP-Glc biosynthesis, Glc => UDP-Glc (M00549)
* UDP-Gal biosynthesis, Gal => UDP-Gal (M00554)
* UDP-GlcNAc biosynthesis, prokaryotes, Fru-6P => UDP-GlcNAc (M00909)
* UDP-MurNAc biosynthesis, Fru-6P => UDP-MurNAc (M00995)
* UDP-Galf biosynthesis, UDP-Glc => UDP-Galf (M01004)
* GDP-Man biosynthesis, Fru-6P => GDP-Man (M01000)
